AGORA2 Streptococcus agalactiae GB00929: genome-scale metabolic model of Streptococcus agalactiae GB00929 (version 2.01)
AGORA2 reconstructs the metabolism of human-associated microbes: drafts from KBase/ModelSEED refined with the DEMETER pipeline (Heinken et al. 2023, PMID 36658342).

The model has 2185 reactions, 1968 metabolites and 874 genes. Metabolites by compartment: cytosol 1505, extracellular space 463.

Subsystems (reactions, genes):
- Exchange/demand reaction: 477, 123
- Transport, extracellular: 470, 126
- Drug metabolism: 174, 3
- Glycerophospholipid metabolism: 128, 40
- Fatty acid synthesis: 120, 9
- Nucleotide interconversion: 70, 50
- Cell wall biosynthesis: 60, 33
- Glycolysis/gluconeogenesis: 34, 45
- Folate metabolism: 28, 27
- Xenobiotics metabolism: 26, 22
- Methionine and cysteine metabolism: 23, 30
- Pyruvate metabolism: 23, 38
- Pyrimidine synthesis: 22, 18
- Ubiquinone and other terpenoid-quinone biosynthesis: 20, 2
- Pentose phosphate pathway: 19, 30
- Aminosugar metabolism: 19, 27
- Starch and sucrose metabolism: 19, 12
- Arginine and proline metabolism: 18, 25
- Pentose and glucuronate interconversions: 18, 23
- Peptide metabolism: 18, 2
- Fructose and mannose metabolism: 16, 24
- Glycine, serine, alanine, and threonine metabolism: 16, 19
- Flavonoid, isoflavonoid, and polyphenol metabolism: 16, 12
- Purine catabolism: 14, 16
- NAD metabolism: 14, 17
- Vitamin B2 metabolism: 13, 15
- Histidine metabolism: 13, 7
- Reactions with no subsystem: 13, 19
- Pyrimidine catabolism: 12, 13
- Valine, leucine, and isoleucine metabolism: 12, 6
- Fatty acid oxidation: 11, 11
- Purine synthesis: 11, 11
- Phenylalanine metabolism: 11, 15
- CoA synthesis: 10, 11
- Vitamin B12 metabolism: 10, 0
- Miscellaneous: 10, 14
- Thiamine metabolism: 10, 18
- Alanine and aspartate metabolism: 8, 8
- Terpenoid backbone biosynthesis: 8, 6
- Galactose metabolism: 8, 9
- Propanoate metabolism: 7, 15
- Beta-alanine metabolism: 7, 11
- Heme synthesis: 7, 1
- Squalene and cholesterol synthesis: 7, 14
- Tryptophan metabolism: 6, 6
- Inositol phosphate metabolism: 6, 5
- Lysine metabolism: 5, 4
- Butanoate metabolism: 5, 10
- Sulfur metabolism: 5, 11
- Glutamate metabolism: 5, 5
- Glutathione metabolism: 5, 6
- Urea cycle: 5, 5
- Glyoxylate and dicarboxylate metabolism: 5, 6
- Vitamin B6 metabolism: 5, 4
- Tyrosine metabolism: 4, 8
- Nucleotide salvage pathway: 4, 9
- Nucleotide sugar metabolism: 4, 9
- Cholesterol metabolism: 4, 3
- O-glycan degradation: 4, 1
- Vitamin A metabolism: 4, 7
- Tetrahydrobiopterin metabolism: 3, 3
- Bile acid metabolism: 3, 8
- Geraniol degradation: 3, 5
- Fatty acid biosynthesis: 3, 1
- Benzoate degradation: 2, 3
- Zeatin biosynthesis: 2, 2
- Toluene degradation: 2, 2
- Plant polysaccharide degradation: 2, 2
- N-glycan degradation: 2, 1
- Ascorbate and aldarate metabolism: 2, 4
- Biotin metabolism: 2, 5
- Atrazine degradation: 2, 4
- C5-branched dibasic acid metabolism: 2, 4
- tRNA Charging: 2, 1
- Lipopolysaccharide biosynthesis: 2, 3
- Histone phosphorylation: 2, 4
- Limonene and pinene degradation: 2, 2
- Unassigned: 2, 6
- Selenoamino acid metabolism: 2, 4
- ROS detoxification: 2, 2
- Taurine and hypotaurine metabolism: 2, 4
- Others: 2, 6
- Carbon fixation pathways in prokaryotes: 1, 1
- Steroid metabolism: 1, 1
- Sphingolipid metabolism: 1, 2
- Biosynthesis of siderophore group nonribosomal peptides: 1, 3
- Primary amine metabolism: 1, 5
- Citric acid cycle: 1, 2
- Cyanoamino acid metabolism: 1, 3
- Oxidative phosphorylation: 1, 2
- Lipoate metabolism: 1, 2
- CoA catabolism: 1, 1
- Bile acid synthesis: 1, 4